One subsystem of v2 (pnnl/ChatGEM), a genome-scale metabolic model of an organism or community that the file does not name: 799 reactions and 175 genes (part 1 of 3).
The model file names no subsystems; reactions are grouped by the subsystem or pathway that their identifiers have in BiGG, VMH, KEGG or MetaCyc, so a group may be only a fragment of its pathway.

1. Alternative NADH-ubiquinone oxidoreductase (intermembrane space facing), EC 1.6.5.3
   NADH [cytoplasm] + Ubiquinone (mitochondrial) [mitochondria] => NAD+ [cytoplasm] + Ubiquinol (mitochondrial) [mitochondria]
   Genes: 1128256 or 1140627

2. NADPH dehydrogenase (quinone) (NADPH oxidase), EC 1.6.99.1
   NADPH [cytoplasm] + Ubiquinone (mitochondrial) [mitochondria] => NADP+ [cytoplasm] + Ubiquinol (mitochondrial) [mitochondria]
   Genes: 39329

3. Dihydroorotate dehydrogenase, EC 1.3.1.14
   (S)-Dihydroorotate [cytoplasm] + Ubiquinone (mitochondrial) [mitochondria] => Orotate [cytoplasm] + Ubiquinol (mitochondrial) [mitochondria]
   Genes: 36779

4. Artificial reaction for TGDMIPC
   0.25 Cdp-diacylglycerol used for cardiolipin [mitochondria] + 0.25 Cdp-diacylglycerol used for phosphatidylcholine [cytoplasm] + 0.25 Cdp-diacylglycerol used for phosphatidylethanolamine [cytoplasm] + 0.25 Cdp-diacylglycerol used for phosphatidylserine [cytoplasm] => CDP-diacylglycerol [cytoplasm]

5. Malformin A1 transport
   Malformin A1 (cyclo-D-Cys-D-Cys-L-Val-D-Leu-L-Ile) [cytoplasm] => Malformin A1 (cyclo-D-Cys-D-Cys-L-Val-D-Leu-L-Ile) [extracellular]

6. Malformin A2 transport
   Malformin A2 (cyclo-D-Cys-D-Cys-L-Val-D-Leu-L-Val) [cytoplasm] => Malformin A2 (cyclo-D-Cys-D-Cys-L-Val-D-Leu-L-Val) [extracellular]

7. Malformin A4 transport
   Malformin A4 (cyclo-D-Cys-D-Cys-L-Val-D-Ile-L-Val) [cytoplasm] => Malformin A4 (cyclo-D-Cys-D-Cys-L-Val-D-Ile-L-Val) [extracellular]

8. Malformin B1a transport
   Malformin B1a (cyclo-D-Cys-D-Cys-L-Val-D-Leu-L-allo-Ile) [cytoplasm] => Malformin B1a (cyclo-D-Cys-D-Cys-L-Val-D-Leu-L-allo-Ile) [extracellular]

9. Malformin B2 transport
   Malformin B2 (cyclo-D-Cys-D-Cys-L-Val-D-Val-L-Leu) [cytoplasm] => Malformin B2 (cyclo-D-Cys-D-Cys-L-Val-D-Val-L-Leu) [extracellular]

10. Malformin B3 transport
   Malformin B3 (cyclo-D-Cys-D-Cys-L-Val-D-Ile-L-Leu) [cytoplasm] => Malformin B3 (cyclo-D-Cys-D-Cys-L-Val-D-Ile-L-Leu) [extracellular]

11. Malformin B4 transport
   Malformin B4 (cyclo-D-Cys-D-Cys-L-Val-D-Ile-L-Ile) [cytoplasm] => Malformin B4 (cyclo-D-Cys-D-Cys-L-Val-D-Ile-L-Ile) [extracellular]

12. Malformin B5 transport
   Malformin B5 (cyclo-D-Cys-D-Cys-L-Val-D-Val-L-Ile) [cytoplasm] => Malformin B5 (cyclo-D-Cys-D-Cys-L-Val-D-Val-L-Ile) [extracellular]

13. Malformin C transport
   Malformin C; Malformin B1B; Malformin A3 (cyclo-D-Cys-D-Cys-L-Val-D-Leu-L-Leu) [cytoplasm] => Malformin C; Malformin B1B; Malformin A3 (cyclo-D-Cys-D-Cys-L-Val-D-Leu-L-Leu) [extracellular]

14. Yanuthone D transport
   Yanuthone D [cytoplasm] => Yanuthone D [extracellular]

15. Yanuthone E transport
   Yanuthone E [cytoplasm] => Yanuthone E [extracellular]

16. Yanuthone X1 transport
   Yanuthone X1 [cytoplasm] => Yanuthone X1 [extracellular]

17. Yanuthone X2 transport
   Yanuthone X2 [cytoplasm] => Yanuthone X2 [extracellular]

18. Yanuthone M transport
   Yanuthone M [cytoplasm] => Yanuthone M [extracellular]

19. Yanuthone L transport
   Yanuthone L [cytoplasm] => Yanuthone L [extracellular]

20. Yanuthone K transport
   Yanuthone K [cytoplasm] => Yanuthone K [extracellular]

21. Yanuthone J transport
   Yanuthone J [cytoplasm] => Yanuthone J [extracellular]

22. Deferrocoprogen B export
   Coprogen B without iron bound [cytoplasm] => Coprogen B without iron bound [extracellular]
   Genes: 1109981

23. Iron bound coprogen B import
   Coprogen B with iron bound [extracellular] => Coprogen B with iron bound [cytoplasm]
   Genes: 1146377

24. NADH transport into mitochondria
   NADH [cytoplasm] => NADH (mitochondrial) [mitochondria]

25. Complex I Respiratory-chain NADH dehydrogenase (nad5, nuo51, nd4L), EC 1.6.5.3
   4 Proton (mitochondrial) (energy metabolism) [mitochondria] + NADH (mitochondrial) [mitochondria] + Ubiquinone (mitochondrial) [mitochondria] => 4 Proton (energy metabolism) [cytoplasm] + NAD+ (mitochondrial) [mitochondria] + Ubiquinol (mitochondrial) [mitochondria]
   Genes: 206795 and 55562 and 174046 and 207272 and 54674 and 213396 and nuo51 and 37834 and 209689 and 52695 and 207707 and 56863 and 208884 and 143222 and 199481 and 56704 and 201966 and 201294

26. F1F0-ATPase complex, EC 3.6.3.14
   ADP (mitochondrial) [mitochondria] + 3.88 Proton (energy metabolism) [cytoplasm] + Orthophosphate (mitochondrial) [mitochondria] => ATP (mitochondrial) [mitochondria] + Water (mitochondrial) [mitochondria] + 3.88 Proton (mitochondrial) (energy metabolism) [mitochondria]
   Genes: 1142533 and 206061 and 196131 and 206734 and 138230 and 128507 and 211159 and 214565 and 1028444 and 1147030 and 1143772

27. Mitochondrial membrane ATPase 1, EC 3.6.3.6
   ATP (mitochondrial) [mitochondria] + Water (mitochondrial) [mitochondria] + 3.88 Proton (mitochondrial) (energy metabolism) [mitochondria] => ADP (mitochondrial) [mitochondria] + 3.88 Proton (energy metabolism) [cytoplasm] + Orthophosphate (mitochondrial) [mitochondria]
   Genes: 201858

28. Phosphate carrier (fwd)
   Orthophosphate (mitochondrial) [mitochondria] => Orthophosphate [cytoplasm]
   Genes: 1143049

29. (rev)
   Water (mitochondrial) [mitochondria] => H2O [cytoplasm]

30. Remove? - Proton pumping Mitochondrial NADH dehydrogenase that catalyzes the oxidation of cytosolic NADH, EC 1.6.5.3
   4 Proton (mitochondrial) (energy metabolism) [mitochondria] + NADH [cytoplasm] + Ubiquinone (mitochondrial) [mitochondria] => 4 Proton (energy metabolism) [cytoplasm] + NAD+ [cytoplasm] + Ubiquinol (mitochondrial) [mitochondria]
   Genes: 206795 or 55562 or 174046 or 207272 or 54674 or 213396 or 37834 or 209689 or 52695 or 207707 or 56863 or 208884 or 143222 or 199481 or 56704 or 201966 or 201294

31. Ubiquinol-cytochrome c reductase, EC 1.10.2.2
   2 Ferricytochrome c (mitochondrial) [mitochondria] + 4 Proton (mitochondrial) (energy metabolism) [mitochondria] + Ubiquinol (mitochondrial) [mitochondria] => 2 Ferrocytochrome c (mitochondrial) [mitochondria] + 4 Proton (energy metabolism) [cytoplasm] + 2 H+ [mitochondria] + Ubiquinone (mitochondrial) [mitochondria]
   Genes: 205553 and 205959 and 57369 and 177548 and 211145 and 1147182

32. Cytochrome c oxidase subunit I (cox5), EC 1.9.3.1
   2 Ferrocytochrome c (mitochondrial) [mitochondria] + 4 Proton (mitochondrial) (energy metabolism) [mitochondria] + 2 H+ [mitochondria] + 0.5 Oxygen (mitochondrial) [mitochondria] => 2 Ferricytochrome c (mitochondrial) [mitochondria] + Water (mitochondrial) [mitochondria] + 4 Proton (energy metabolism) [cytoplasm]
   Genes: 206489 and 207204 and 213247 and 199998 and 175806 and 209100 and 211156

33. NADPH-ferrihemoprotein reductase, EC 1.6.2.4
   2 Ferricytochrome c (mitochondrial) [mitochondria] + NADPH [cytoplasm] => 2 Ferrocytochrome c (mitochondrial) [mitochondria] + 2 Intracellular protons [cytoplasm] + NADP+ [cytoplasm]
   Genes: 54972 or 49744

34. Plasma membrane ATPase 1, EC 3.6.3.6
   ATP [cytoplasm] + 3.88 Intracellular protons [cytoplasm] + H2O [cytoplasm] => ADP [cytoplasm] + 3.88 Proton (extracellular) [extracellular] + Orthophosphate [cytoplasm]
   Genes: 1156824 or 1145349

35. Potassium-transporting ATPase, EC 3.6.3.10
   ATP [cytoplasm] + Intracellular protons [cytoplasm] + H2O [cytoplasm] + Potassium (extracellular) [extracellular] => ADP [cytoplasm] + Proton (extracellular) [extracellular] + Potassium [cytoplasm] + Orthophosphate [cytoplasm]
   Genes: 55567 or 207175 or 207175 or 38450 or 54015 or 214148 or 138839

36. Potassium transport (fwd)
   Potassium [cytoplasm] => Potassium [mitochondria]
   Genes: 1109827

37. Potassium transport (rev)
   Potassium [mitochondria] => Potassium [cytoplasm]
   Genes: 1109827

38. Calcium-transporting ATPase, EC 3.6.3.8
   ATP [cytoplasm] + Calcium cation [extracellular] + Intracellular protons [cytoplasm] + H2O [cytoplasm] => ADP [cytoplasm] + Calcium cation [cytoplasm] + Proton (extracellular) [extracellular] + Orthophosphate [cytoplasm]
   Genes: 55567 or 207175 or 207175 or 38450 or 54015 or 214148 or 138839

39. Ca2+ ATPase
   ATP [cytoplasm] + Calcium cation [cytoplasm] + H2O [cytoplasm] => ADP [cytoplasm] + Calcium cation [Golgi] + Orthophosphate [cytoplasm]
   Genes: pmrA

40. V-ATPase
   ATP [cytoplasm] + Intracellular protons [cytoplasm] + H2O [cytoplasm] => ADP [cytoplasm] + Vacuolar protons [vacuole] + Orthophosphate [cytoplasm]
   Genes: VmaD or 197567 or 1158710

41. Dihydrolipoamide dehydrogenase (rev)
   Intracellular protons [cytoplasm] + (LipS2)-dihydrolipoyl transsuccinylase [mitochondria] + NADH (mitochondrial) [mitochondria] + Succinyl coenzyme A [mitochondria] => 2-Oxoglutarate bound to dihydrolipoyl transsuccinylase [mitochondria] + CoA [mitochondria] + NAD+ (mitochondrial) [mitochondria]
   Genes: 53232

42. Dihydrolipoamide dehydrogenase (fwd)
   2-Oxoglutarate bound to dihydrolipoyl transsuccinylase [mitochondria] + CoA [mitochondria] + NAD+ (mitochondrial) [mitochondria] => Intracellular protons [cytoplasm] + (LipS2)-dihydrolipoyl transsuccinylase [mitochondria] + NADH (mitochondrial) [mitochondria] + Succinyl coenzyme A [mitochondria]
   Genes: 53232

43. Funalenone transport
   Funalenone [cytoplasm] => Funalenone [extracellular]

44. Arsenite efflux pump
   Arsenous acid [cytoplasm] => Arsenous acid [extracellular]
   Genes: AcrA

45. Coenzyme A transporter
   CoA [cytoplasm] => CoA [mitochondria]
   Genes: 1127066

46. TAN-1612 transport
   TAN-1612 [cytoplasm] => TAN-1612 [extracellular]
   Genes: adaE

47. Iron sulfur cluster transport (4Fe4S)
   Iron-sulfur cluster (4F4S) [mitochondria] => Iron-sulfur cluster (4F4S) [cytoplasm]
   Genes: 1130105

48. Iron sulfur cluster transport (2Fe2S)
   Iron-sulfur cluster (2F2S) [mitochondria] => Iron-sulfur cluster (2F2S) [cytoplasm]
   Genes: 1130105

49. Recycled fonsecinone C transport
   Recycled fonsecinone C [cytoplasm] => Recycled fonsecinone C [extracellular]

50. Recycled fonsecinone B transport
   Recycled fonsecinone B [cytoplasm] => Recycled fonsecinone B [extracellular]

51. Asperrubrol transport
   Asperrubrol [cytoplasm] => Asperrubrol [extracellular]

52. Ferrichrome export
   Ferrichrome (no iron bound); Deferrichrome [cytoplasm] => Ferrichrome (no iron bound); Deferrichrome [extracellular]

53. Ferrichrome import
   Ferrichrome (iron bound) [extracellular] => Ferrichrome (iron bound) [cytoplasm]

54. beta-L-Arabinose transport
   beta-L-Arabinose [extracellular] => beta-L-Arabinose [cytoplasm]

55. 2-Oxoglutarate transporter
   2-Oxoglutarate [peroxisome] => 2-Oxoglutarate [cytoplasm]

56. (rev)
   2-Oxoglutarate [cytoplasm] => 2-Oxoglutarate (extracellular) [extracellular]

57. (fwd)
   2-Oxoglutarate (extracellular) [extracellular] => 2-Oxoglutarate [cytoplasm]

58. (fwd)
   2-Oxoglutarate [cytoplasm] => 2-Oxoglutarate (mitochondrial) [mitochondria]
   Genes: 1113742

59. (rev)
   2-Oxoglutarate (mitochondrial) [mitochondria] => 2-Oxoglutarate [cytoplasm]
   Genes: 1113742

60. Mitochondrial 2-oxoglutarate/malate carrier (rev)
   2-Oxoglutarate [cytoplasm] + (S)-Malate (mitochondrial) [mitochondria] => 2-Oxoglutarate (mitochondrial) [mitochondria] + (S)-Malate [cytoplasm]
   Genes: 1178527

61. Mitochondrial 2-oxoglutarate/malate carrier (fwd)
   2-Oxoglutarate (mitochondrial) [mitochondria] + (S)-Malate [cytoplasm] => 2-Oxoglutarate [cytoplasm] + (S)-Malate (mitochondrial) [mitochondria]
   Genes: 1178527

62. r1169
   Citrate (mitochondrial) [mitochondria] + (S)-Malate [cytoplasm] => Citrate [cytoplasm] + (S)-Malate (mitochondrial) [mitochondria]
   Genes: ctpA or 42578

63. (rev)
   Citrate [cytoplasm] => Citrate (extracellular) [extracellular]

64. (fwd)
   Citrate (extracellular) [extracellular] => Citrate [cytoplasm]

65. r1170
   cis-Aconitate (mitochondrial) [mitochondria] + (S)-Malate [cytoplasm] => cis-Aconitate [cytoplasm] + (S)-Malate (mitochondrial) [mitochondria]

66. (rev)
   cis-Aconitate [cytoplasm] => cis-Aconitate [extracellular]

67. (fwd)
   cis-Aconitate [extracellular] => cis-Aconitate [cytoplasm]

68. r1171
   Isocitrate (mitochondrial) [mitochondria] + (S)-Malate [cytoplasm] => Isocitrate [cytoplasm] + (S)-Malate (mitochondrial) [mitochondria]

69. Peroxisomal isocitrate transport
   Isocitrate [cytoplasm] => Isocitrate [peroxisome]

70. (rev)
   Isocitrate [cytoplasm] => Isocitrate (extracellular) [extracellular]

71. (fwd)
   Isocitrate (extracellular) [extracellular] => Isocitrate [cytoplasm]

72. (fwd)
   Isocitrate [cytoplasm] => Isocitrate (mitochondrial) [mitochondria]

73. (rev)
   Isocitrate (mitochondrial) [mitochondria] => Isocitrate [cytoplasm]

74. (rev)
   (S)-Malate [cytoplasm] => (S)-Malate (extracellular) [extracellular]

75. (fwd)
   (S)-Malate (extracellular) [extracellular] => (S)-Malate [cytoplasm]

76. Malate transport (fwd)
   (S)-Malate [cytoplasm] => (S)-Malate [peroxisome]

77. Malate transport (rev)
   (S)-Malate [peroxisome] => (S)-Malate [cytoplasm]

78. (rev)
   CO2 [cytoplasm] => Carbon dioxide (extracellular) [extracellular]

79. (fwd)
   Carbon dioxide (extracellular) [extracellular] => CO2 [cytoplasm]

80. (rev)
   H2O [cytoplasm] => Water (extracellular) [extracellular]

81. Melzitose beta-glucosidase
   2 Water (extracellular) [extracellular] + Melezitose [extracellular] => 2 D-Glucose [cytoplasm] + D-Fructose (extracellular) [extracellular]

82. (rev)
   D-Glucose [cytoplasm] => D-Glucose (extracellular) [extracellular]
   Genes: mstA

83. (fwd)
   D-Glucose (extracellular) [extracellular] => D-Glucose [cytoplasm]
   Genes: mstA

84. Fructose transport (fwd)
   D-Fructose (extracellular) [extracellular] => D-Fructose [cytoplasm]
   Genes: 197162 or XltE or 1142310 or 1128309 or 1159580 or RhtA or XltC or mstA or mstH or FSY1 or 1189554 or 210213

85. Fructose transport (rev)
   D-Fructose [cytoplasm] => D-Fructose (extracellular) [extracellular]
   Genes: 197162 or XltE or 1142310 or 1128309 or 1159580 or RhtA or XltC or mstA or mstH or FSY1 or 1189554 or 210213

86. (fwd)
   Water (extracellular) [extracellular] => H2O [cytoplasm]

87. (rev)
   Oxygen [cytoplasm] => Oxygen (extracellular) [extracellular]

88. (fwd)
   Oxygen (extracellular) [extracellular] => Oxygen [cytoplasm]

89. (rev)
   Hydrogen peroxide [cytoplasm] => Hydrogen peroxide (extracellular) [extracellular]

90. (fwd)
   Hydrogen peroxide (extracellular) [extracellular] => Hydrogen peroxide [cytoplasm]

91. (fwd)
   H2O [cytoplasm] => Water (mitochondrial) [mitochondria]

92. (fwd)
   Oxygen [cytoplasm] => Oxygen (mitochondrial) [mitochondria]

93. (rev)
   Oxygen (mitochondrial) [mitochondria] => Oxygen [cytoplasm]

94. (fwd)
   CO2 [cytoplasm] => CO2 [mitochondria]

95. (rev)
   CO2 [mitochondria] => CO2 [cytoplasm]

96. (fwd)
   Ammonia [cytoplasm] => Ammonia (mitochondrial) [mitochondria]

97. (rev)
   Ammonia (mitochondrial) [mitochondria] => Ammonia [cytoplasm]

98. ATP permease (fwd)
   ATP (extracellular) [extracellular] => ATP [cytoplasm]

99. ATP permease (rev)
   ATP [cytoplasm] => ATP (extracellular) [extracellular]

100. AMP permease (fwd)
   AMP (extracellular) [extracellular] => AMP [cytoplasm]

101. AMP permease (rev)
   AMP [cytoplasm] => AMP (extracellular) [extracellular]

102. (rev)
   Orthophosphate [cytoplasm] => Orthophosphate (extracellular) [extracellular]
   Genes: 190334

103. (fwd)
   Orthophosphate (extracellular) [extracellular] => Orthophosphate [cytoplasm]
   Genes: 190334

104. (rev)
   Ammonia [cytoplasm] => Ammonia (extracellular) [extracellular]

105. (fwd)
   Ammonia (extracellular) [extracellular] => Ammonia [cytoplasm]

106. Phosphate carrier (rev)
   Orthophosphate [cytoplasm] => Orthophosphate (mitochondrial) [mitochondria]
   Genes: 1143049

107. Ammonium transport (fwd)
   Ammonium [extracellular] => Ammonium [cytoplasm]
   Genes: 1107601 or 1113865

108. Ammonium transport (rev)
   Ammonium [cytoplasm] => Ammonium [extracellular]
   Genes: 1107601 or 1113865

109. CoA transport (fwd)
   CoA [cytoplasm] => CoA [peroxisome]

110. CoA transport (rev)
   CoA [peroxisome] => CoA [cytoplasm]

111. Water transport (fwd)
   H2O [cytoplasm] => H2O [peroxisome]

112. Water transport (rev)
   H2O [peroxisome] => H2O [cytoplasm]

113. PPi transport (fwd)
   Pyrophosphate [peroxisome] => Pyrophosphate [cytoplasm]

114. PPi transport (rev)
   Pyrophosphate [cytoplasm] => Pyrophosphate [peroxisome]

115. ATP transport (fwd)
   ATP [cytoplasm] => ATP [peroxisome]

116. ATP transport (rev)
   ATP [peroxisome] => ATP [cytoplasm]

117. AMP transport (fwd)
   AMP [cytoplasm] => AMP [peroxisome]

118. AMP transport (rev)
   AMP [peroxisome] => AMP [cytoplasm]

119. (fwd)
   Oxygen [cytoplasm] => Oxygen [peroxisome]

120. (rev)
   Oxygen [peroxisome] => Oxygen [cytoplasm]

121. GTP/GDP transport (fwd)
   GDP (mitochondrial) [mitochondria] + GTP [cytoplasm] => GDP [cytoplasm] + GTP (mitochondrial) [mitochondria]
   Genes: 1144603

122. GTP/GDP transport (rev)
   GDP [cytoplasm] + GTP (mitochondrial) [mitochondria] => GDP (mitochondrial) [mitochondria] + GTP [cytoplasm]
   Genes: 1144603

123. Adenine Nucleotide Transporter (fwd)
   AMP [peroxisome] + ATP [cytoplasm] => AMP [cytoplasm] + ATP [peroxisome]
   Genes: 1117326

124. Adenine Nucleotide Transporter (rev)
   AMP [cytoplasm] + ATP [peroxisome] => AMP [peroxisome] + ATP [cytoplasm]
   Genes: 1117326

125. CO2 diffusion (fwd)
   CO2 [peroxisome] => CO2 [cytoplasm]

126. CO2 diffusion (rev)
   CO2 [cytoplasm] => CO2 [peroxisome]

127. 3-methyl-2-oxobutanoate hydroxymethyltransferase, EC 2.1.2.11
   H2O [cytoplasm] + 5,10-Methylenetetrahydrofolate [cytoplasm] + 2-Oxoisovalerate (mitochondrial) [mitochondria] => 2-Dehydropantoate [cytoplasm] + Tetrahydrofolate [cytoplasm]
   Genes: 1160431

128. (fwd)
   Tetrahydrofolate [cytoplasm] => Tetrahydrofolate (mitochondrial) [mitochondria]
   Genes: 1209788

129. (rev)
   Tetrahydrofolate (mitochondrial) [mitochondria] => Tetrahydrofolate [cytoplasm]
   Genes: 1209788

130. Carnitine transport reaction
   Dodecanoyl-carnitine [cytoplasm] + Carnitine [mitochondria] => Dodecanoyl-carnitine [mitochondria] + Carnitine [cytoplasm]
   Genes: 1146362

131. Carnitine transport reaction (rev)
   Acetyl-carnitine [mitochondria] + Carnitine [cytoplasm] => Acetyl-carnitine [cytoplasm] + Carnitine [mitochondria]
   Genes: 1146362

132. Carnitine transport reaction (fwd)
   Acetyl-carnitine [cytoplasm] + Carnitine [mitochondria] => Acetyl-carnitine [mitochondria] + Carnitine [cytoplasm]
   Genes: 1146362

133. Carnitine transport reaction (rev)
   O-octanoylcarnitine [mitochondria] + Carnitine [cytoplasm] => O-octanoylcarnitine [cytoplasm] + Carnitine [mitochondria]

134. Carnitine transport reaction (fwd)
   O-octanoylcarnitine [cytoplasm] + Carnitine [mitochondria] => O-octanoylcarnitine [mitochondria] + Carnitine [cytoplasm]

135. Carnitine transport reaction (rev)
   Dodecanoyl-carnitine [peroxisome] + Carnitine [cytoplasm] => Dodecanoyl-carnitine [cytoplasm] + Carnitine [peroxisome]

136. Carnitine transport reaction (fwd)
   Dodecanoyl-carnitine [cytoplasm] + Carnitine [peroxisome] => Dodecanoyl-carnitine [peroxisome] + Carnitine [cytoplasm]

137. Carnitine transport reaction (rev)
   Tetradecanoyl-carnitine [peroxisome] + Carnitine [cytoplasm] => Tetradecanoyl-carnitine [cytoplasm] + Carnitine [peroxisome]

138. Carnitine transport reaction
   Tetradecanoyl-carnitine [cytoplasm] + Carnitine [mitochondria] => Tetradecanoyl-carnitine [mitochondria] + Carnitine [cytoplasm]
   Genes: 1146362

139. Carnitine transport reaction (rev)
   Tetradecenoyl-carnitine [peroxisome] + Carnitine [cytoplasm] => Tetradecenoyl-carnitine [cytoplasm] + Carnitine [peroxisome]

140. Carnitine transport reaction
   Tetradecenoyl-carnitine [cytoplasm] + Carnitine [mitochondria] => Tetradecenoyl-carnitine [mitochondria] + Carnitine [cytoplasm]
   Genes: 1146362

141. Carnitine transport reaction (rev)
   Pentadecanoyl-carnitine [peroxisome] + Carnitine [cytoplasm] => Pentadecanoyl-carnitine [cytoplasm] + Carnitine [peroxisome]

142. Carnitine transport reaction
   Pentadecanoyl-carnitine [cytoplasm] + Carnitine [mitochondria] => Pentadecanoyl-carnitine [mitochondria] + Carnitine [cytoplasm]
   Genes: 1146362

143. Carnitine transport reaction (rev)
   Hexadecanoyl-carnitine [peroxisome] + Carnitine [cytoplasm] => Hexadecanoyl-carnitine [cytoplasm] + Carnitine [peroxisome]

144. Carnitine transport reaction
   Hexadecanoyl-carnitine [cytoplasm] + Carnitine [mitochondria] => Hexadecanoyl-carnitine [mitochondria] + Carnitine [cytoplasm]
   Genes: 1146362

145. Carnitine transport reaction (rev)
   Hexadecenoyl-carnitine [peroxisome] + Carnitine [cytoplasm] => Hexadecenoyl-carnitine [cytoplasm] + Carnitine [peroxisome]

146. Carnitine transport reaction
   Hexadecenoyl-carnitine [cytoplasm] + Carnitine [mitochondria] => Hexadecenoyl-carnitine [mitochondria] + Carnitine [cytoplasm]
   Genes: 1146362

147. Carnitine transport reaction (rev)
   Hexadecadienoyl-carnitine [peroxisome] + Carnitine [cytoplasm] => Hexadecadienoyl-carnitine [cytoplasm] + Carnitine [peroxisome]

148. Carnitine transport reaction
   Hexadecadienoyl-carnitine [cytoplasm] + Carnitine [mitochondria] => Hexadecadienoyl-carnitine [mitochondria] + Carnitine [cytoplasm]
   Genes: 1146362

149. Carnitine transport reaction (rev)
   Heptadecanoyl-carnitine [peroxisome] + Carnitine [cytoplasm] => Heptadecanoyl-carnitine [cytoplasm] + Carnitine [peroxisome]

150. Carnitine transport reaction
   Heptadecanoyl-carnitine [cytoplasm] + Carnitine [mitochondria] => Heptadecanoyl-carnitine [mitochondria] + Carnitine [cytoplasm]
   Genes: 1146362

151. Carnitine transport reaction (rev)
   Heptadecenoyl-carnitine [peroxisome] + Carnitine [cytoplasm] => Heptadecenoyl-carnitine [cytoplasm] + Carnitine [peroxisome]

152. Carnitine transport reaction
   Heptadecenoyl-carnitine [cytoplasm] + Carnitine [mitochondria] => Heptadecenoyl-carnitine [mitochondria] + Carnitine [cytoplasm]
   Genes: 1146362

153. Carnitine transport reaction (rev)
   Octadecanoyl-carnitine [peroxisome] + Carnitine [cytoplasm] => Octadecanoyl-carnitine [cytoplasm] + Carnitine [peroxisome]

154. Carnitine transport reaction
   Octadecanoyl-carnitine [cytoplasm] + Carnitine [mitochondria] => Octadecanoyl-carnitine [mitochondria] + Carnitine [cytoplasm]
   Genes: 1146362

155. Carnitine transport reaction (rev)
   Octadecenoyl-carnitine [peroxisome] + Carnitine [cytoplasm] => Octadecenoyl-carnitine [cytoplasm] + Carnitine [peroxisome]

156. Carnitine transport reaction
   Octadecenoyl-carnitine [cytoplasm] + Carnitine [mitochondria] => Octadecenoyl-carnitine [mitochondria] + Carnitine [cytoplasm]
   Genes: 1146362

157. Carnitine transport reaction (rev)
   Octadecadienoyl-carnitine [peroxisome] + Carnitine [cytoplasm] => Octadecadienoyl-carnitine [cytoplasm] + Carnitine [peroxisome]

158. Carnitine transport reaction
   Octadecadienoyl-carnitine [cytoplasm] + Carnitine [mitochondria] => Octadecadienoyl-carnitine [mitochondria] + Carnitine [cytoplasm]
   Genes: 1146362

159. Carnitine transport reaction (rev)
   Octadecatrienoyl-carnitine [peroxisome] + Carnitine [cytoplasm] => Octadecatrienoyl-carnitine [cytoplasm] + Carnitine [peroxisome]

160. Carnitine transport reaction
   Octadecatrienoyl-carnitine [cytoplasm] + Carnitine [mitochondria] => Octadecatrienoyl-carnitine [mitochondria] + Carnitine [cytoplasm]
   Genes: 1146362

161. Carnitine transport reaction (rev)
   Propanoyl-carnitine [peroxisome] + Carnitine [cytoplasm] => Propanoyl-carnitine [cytoplasm] + Carnitine [peroxisome]

162. Carnitine transport reaction (fwd)
   Propanoyl-carnitine [cytoplasm] + Carnitine [peroxisome] => Propanoyl-carnitine [peroxisome] + Carnitine [cytoplasm]

163. Carnitine transport reaction (rev)
   Propanoyl-carnitine [mitochondria] + Carnitine [cytoplasm] => Propanoyl-carnitine [cytoplasm] + Carnitine [mitochondria]

164. Carnitine transport reaction (fwd)
   Propanoyl-carnitine [cytoplasm] + Carnitine [mitochondria] => Propanoyl-carnitine [mitochondria] + Carnitine [cytoplasm]

165. Carnitine transport reaction (rev)
   Acetyl-carnitine [peroxisome] + Carnitine [cytoplasm] => Acetyl-carnitine [cytoplasm] + Carnitine [peroxisome]

166. Carnitine transport reaction (fwd)
   Acetyl-carnitine [cytoplasm] + Carnitine [peroxisome] => Acetyl-carnitine [peroxisome] + Carnitine [cytoplasm]

167. Carnitine transport reaction
   Nonadecanoyl-carnitine [cytoplasm] + Carnitine [peroxisome] => Nonadecanoyl-carnitine [peroxisome] + Carnitine [cytoplasm]
   Genes: 1146362

168. Carnitine transport reaction
   Nonadecenoyl-carnitine [cytoplasm] + Carnitine [peroxisome] => Nonadecenoyl-carnitine [peroxisome] + Carnitine [cytoplasm]
   Genes: 1146362

169. Carnitine transport reaction
   Nonadecadienoyl-carnitine [cytoplasm] + Carnitine [peroxisome] => Nonadecadienoyl-carnitine [peroxisome] + Carnitine [cytoplasm]
   Genes: 1146362

170. Carnitine transport reaction
   Eicosanoyl-carnitine [cytoplasm] + Carnitine [peroxisome] => Eicosanoyl-carnitine [peroxisome] + Carnitine [cytoplasm]
   Genes: 1146362

171. Carnitine transport reaction (fwd)
   Tetradecanoyl-carnitine [cytoplasm] + Carnitine [peroxisome] => Tetradecanoyl-carnitine [peroxisome] + Carnitine [cytoplasm]

172. Carnitine transport reaction (fwd)
   Tetradecenoyl-carnitine [cytoplasm] + Carnitine [peroxisome] => Tetradecenoyl-carnitine [peroxisome] + Carnitine [cytoplasm]

173. Carnitine transport reaction (fwd)
   Pentadecanoyl-carnitine [cytoplasm] + Carnitine [peroxisome] => Pentadecanoyl-carnitine [peroxisome] + Carnitine [cytoplasm]

174. Carnitine transport reaction (fwd)
   Hexadecanoyl-carnitine [cytoplasm] + Carnitine [peroxisome] => Hexadecanoyl-carnitine [peroxisome] + Carnitine [cytoplasm]

175. Carnitine transport reaction (fwd)
   Hexadecenoyl-carnitine [cytoplasm] + Carnitine [peroxisome] => Hexadecenoyl-carnitine [peroxisome] + Carnitine [cytoplasm]

176. Carnitine transport reaction (fwd)
   Hexadecadienoyl-carnitine [cytoplasm] + Carnitine [peroxisome] => Hexadecadienoyl-carnitine [peroxisome] + Carnitine [cytoplasm]

177. Carnitine transport reaction (fwd)
   Heptadecanoyl-carnitine [cytoplasm] + Carnitine [peroxisome] => Heptadecanoyl-carnitine [peroxisome] + Carnitine [cytoplasm]

178. Carnitine transport reaction (fwd)
   Heptadecenoyl-carnitine [cytoplasm] + Carnitine [peroxisome] => Heptadecenoyl-carnitine [peroxisome] + Carnitine [cytoplasm]

179. Carnitine transport reaction (fwd)
   Octadecanoyl-carnitine [cytoplasm] + Carnitine [peroxisome] => Octadecanoyl-carnitine [peroxisome] + Carnitine [cytoplasm]

180. Carnitine transport reaction (fwd)
   Octadecenoyl-carnitine [cytoplasm] + Carnitine [peroxisome] => Octadecenoyl-carnitine [peroxisome] + Carnitine [cytoplasm]

181. Carnitine transport reaction (fwd)
   Octadecadienoyl-carnitine [cytoplasm] + Carnitine [peroxisome] => Octadecadienoyl-carnitine [peroxisome] + Carnitine [cytoplasm]

182. Carnitine transport reaction (fwd)
   Octadecatrienoyl-carnitine [cytoplasm] + Carnitine [peroxisome] => Octadecatrienoyl-carnitine [peroxisome] + Carnitine [cytoplasm]

183. Carnitine transport reaction
   Pentanoyl-carnitine [cytoplasm] + Carnitine [mitochondria] => Pentanoyl-carnitine [mitochondria] + Carnitine [cytoplasm]

184. CDP-diacylglycerol-glycerol-3-phosphate 3-phosphatidyltransferase, EC 2.7.8.5
   Cdp-diacylglycerol used for cardiolipin [mitochondria] + sn-Glycerol 3-phosphate [cytoplasm] => Phosphatidylglycerophosphate used for cardiolipin biosynthesis [mitochondria] + CMP [cytoplasm]
   Genes: 51030

185. Phosphatidylglycerophosphatase, EC 3.1.3.27
   Phosphatidylglycerophosphate used for cardiolipin biosynthesis [mitochondria] + H2O [cytoplasm] => Phosphatidylglycerol [mitochondria] + Orthophosphate [cytoplasm]
   Genes: 45318

186. Cardiolipin synthase/CDP-diacylglycerol-glycerol-3-phosphate 3-phosphatidyltransferase
   Cdp-diacylglycerol used for cardiolipin [mitochondria] + Phosphatidylglycerol [mitochondria] => Cardiolipin [mitochondria] + CMP [cytoplasm]
   Genes: cls

187. Mitochondrial pyruvate carrier
   Pyruvate [cytoplasm] => Pyruvate (mitochondrial) [mitochondria]
   Genes: 1146720 or 1143474

188. D-Lactate/Pyruvate antiporter
   D-Lactate [cytoplasm] + Pyruvate (mitochondrial) [mitochondria] => (R)-Lactate (mitochondrial) [mitochondria] + Pyruvate [cytoplasm]

189. (rev)
   Pyruvate [cytoplasm] => Pyruvate (extracellular) [extracellular]

190. (fwd)
   Pyruvate (extracellular) [extracellular] => Pyruvate [cytoplasm]

191. L-Lactate/Pyruvate antiporter
   L-Lactate [cytoplasm] + Pyruvate (mitochondrial) [mitochondria] => (S)-Lactate (mitochondrial) [mitochondria] + Pyruvate [cytoplasm]

192. 3-demethylubiquinol-9 methylase, EC 2.1.1.64
   3-demethylubiquinol-9 [cytoplasm] + S-Adenosyl-L-methionine [cytoplasm] => 2 Intracellular protons [cytoplasm] + Ubiquinone (mitochondrial) [mitochondria] + S-Adenosyl-L-homocysteine [cytoplasm]
   Genes: 1222713 and 1112735

193. Sulphite efflux pump
   Sulfite [cytoplasm] => Sulfite (extracellular) [extracellular]
   Genes: 1118883

194. (fwd)
   Sulfite (extracellular) [extracellular] => Sulfite [cytoplasm]

195. (rev)
   Sulfite [cytoplasm] => Sulfite (extracellular) [extracellular]

196. Copper exporter
   ATP [cytoplasm] + Copper [cytoplasm] + H2O [cytoplasm] => ADP [cytoplasm] + Copper [extracellular] + Orthophosphate [cytoplasm]
   Genes: 1171683 or 1106895

197. Copper transporter (fwd)
   Copper [extracellular] => Copper [cytoplasm]
   Genes: 42165 or 1174516

198. Copper transporter (rev)
   Copper [cytoplasm] => Copper [extracellular]
   Genes: 42165 or 1174516

199. Glyoxylate transporter
   Glyoxylate [cytoplasm] => Glyoxylate [peroxisome]

200. Glycerol 3-phosphate dehydrogenase (FAD dependent) (FAD-dependent sn-glycerol-3-phosphate dehydrogenase) (fwd)
   FAD (mitochondrial) [mitochondria] + sn-Glycerol 3-phosphate [cytoplasm] => FADH2 (mitochondrial) [mitochondria] + Glycerone phosphate [cytoplasm]
   Genes: 55910

201. Glycerol 3-phosphate dehydrogenase (FAD dependent) (FAD-dependent sn-glycerol-3-phosphate dehydrogenase) (rev)
   FADH2 (mitochondrial) [mitochondria] + Glycerone phosphate [cytoplasm] => FAD (mitochondrial) [mitochondria] + sn-Glycerol 3-phosphate [cytoplasm]
   Genes: 55910

Subsystem: Transport